Pentose phosphate pathway in Streptococcus sanguinis SK353
Subsystem of AGORA2 Streptococcus sanguinis SK353, a genome-scale metabolic model of Streptococcus sanguinis SK353, version 2.01. It holds 16 reactions and 21 genes.

1. beta-D-Glucose-6-phosphateNADP+ 1-oxoreductase (G6PBDH), EC 1.1.1.49
   beta-D-glucose 6-phosphate + NADP+ <=> 6-phospho-D-glucono-1,5-lactone + H+ + NADPH  (cytosol)
   Genes: 888815.3.343_46.peg
   MetaNetX MNXR2456

2. 6-Phosphogluconolactonase (PGL), EC 3.1.1.31
   6-phospho-D-glucono-1,5-lactone + H2O => 6-Phospho-D-gluconate + H+  (cytosol)
   Genes: 888815.3.931_32.peg
   Rhea 12559; KEGG R02035; MetaNetX MNXR102539

3. Phosphogluconate Dehydrogenase (GND), EC 1.1.1.351, 1.1.1.44
   6-Phospho-D-gluconate + NADP+ => CO2 + NADPH + D-ribulose 5-phosphate(2-)  (cytosol)
   Genes: 888815.3.119_18.peg
   Rhea 10119; KEGG R01528; MetaNetX MNXR100389

4. Ribulose 5-Phosphate 3-Epimerase (RPE), EC 5.1.3.1
   D-ribulose 5-phosphate(2-) <=> D-xylulose 5-phosphate(2-)  (cytosol)
   Genes: (WP_002899112.1 or HMPREF9388_RS01390) or (WP_032914791.1 or HMPREF9388_RS08650)
   KEGG R01529; MetaNetX MNXR104083

5. Transketolase (TKT1), EC 2.2.1.1
   alpha-D-Ribose 5-phosphate + D-xylulose 5-phosphate(2-) <=> Glyceraldehyde 3-phosphate + Sedoheptulose 7-phosphate  (cytosol)
   Genes: 888815.3.1913_42.peg
   MetaNetX MNXR104868

6. 2-Deoxy-D-ribose-5-phosphate acetaldehyde-lyase (DRPAr), EC 4.1.2.4
   2-deoxy-D-ribose 5-phosphate(2-) <=> Acetaldehyde + Glyceraldehyde 3-phosphate  (cytosol)
   Genes: HMPREF9388_RS07000
   MetaNetX MNXR50871

7. Transaldolase (TALA), EC 2.2.1.2
   Glyceraldehyde 3-phosphate + Sedoheptulose 7-phosphate <=> D-Erythrose 4-phosphate + D-Fructose 6-phosphate  (cytosol)
   Genes: 888815.3.1513_41.peg or 888815.3.1894_41.peg
   KEGG R01827; MetaNetX MNXR104715

8. Sedoheptulose 1,7-bisphosphate D-glyceraldehyde-3-phosphate-lyase (FBA3), EC 4.1.2.13
   Sedoheptulose 1,7-bisphosphate <=> Dihydroxyacetone phosphate + D-Erythrose 4-phosphate  (cytosol)
   Genes: HMPREF9388_RS01985
   MetaNetX MNXR2186

9. Transketolase (TKT2), EC 2.2.1.1
   D-Erythrose 4-phosphate + D-xylulose 5-phosphate(2-) <=> D-Fructose 6-phosphate + Glyceraldehyde 3-phosphate  (cytosol)
   Genes: 888815.3.1913_42.peg
   KEGG R01830; MetaNetX MNXR104869

10. ATPSedoheptulose 7-phosphate 1-phosphotransferase (PFK_3), EC 2.7.1.11
   ATP + Sedoheptulose 7-phosphate => ADP + H+ + Sedoheptulose 1,7-bisphosphate  (cytosol)
   Genes: HMPREF9388_RS06215
   MetaNetX MNXR4174

11. Ribose-5-Phosphate Isomerase (RPI), EC 5.3.1.6
   alpha-D-Ribose 5-phosphate <=> D-ribulose 5-phosphate(2-)  (cytosol)
   Genes: 888815.3.612_39.peg
   MetaNetX MNXR104084

12. glucose 6-phosphate dehydrogenase (G6PDH2)
   D-Glucose 6-phosphate + NADP+ => 6-phospho-D-glucono-1,5-lactone + H+ + NADPH  (cytosol)
   Genes: 888815.3.343_46.peg

13. ATP:Sedoheptulose 1-Phosphotransferase (HMR_9800), EC 2.7.1.3
   Sedoheptulose + ATP <=> Sedoheptulose 1-phosphate + ADP + H+  (cytosol)
   Genes: HMPREF9388_RS06985
   KEGG R03819

14. Phosphopentomutase (PPM), EC 5.4.2.-, 5.4.2.2, 5.4.2.7
   alpha-D-Ribose 1-phosphate <=> alpha-D-Ribose 5-phosphate  (cytosol)
   Genes: WP_002895396.1 or WP_002897392.1 or HMPREF9388_RS07985
   MetaNetX MNXR103115

15. Phosphoribosylpyrophosphate Synthetase (PRPPS), EC 2.7.6.1
   ATP + alpha-D-Ribose 5-phosphate <=> AMP + H+ + 5-Phospho-alpha-D-ribose 1-diphosphate  (cytosol)
   Genes: HMPREF9388_RS02290 or DQM63_RS00210 or HMPREF9388_RS07790
   MetaNetX MNXR103215

16. 2-Deoxy-D-Ribose 1-Phosphate 1, 5-Phosphomutase Ec:5.4.2.7 (r0570)
   2-Deoxy-D-ribose 1-phosphate <=> 2-deoxy-D-ribose 5-phosphate(2-)  (cytosol)
   Genes: WP_002895396.1 or WP_002897392.1 or HMPREF9388_RS07985
   MetaNetX MNXR4396

Genes: HMPREF9388_RS07000, HMPREF9388_RS01985, 888815.3.343_46.peg, 888815.3.119_18.peg, HMPREF9388_RS06985, HMPREF9388_RS06215, 888815.3.931_32.peg, WP_002895396.1, WP_002897392.1, HMPREF9388_RS07985, HMPREF9388_RS02290, DQM63_RS00210, HMPREF9388_RS07790, WP_002899112.1, HMPREF9388_RS01390, WP_032914791.1, HMPREF9388_RS08650, 888815.3.612_39.peg, 888815.3.1513_41.peg, 888815.3.1894_41.peg, 888815.3.1913_42.peg